Exchange/demand reaction in Bacillus sonorensis L12
Subsystem of AGORA 1.03 Bacillus sonorensis L12, a genome-scale metabolic model of Bacillus sonorensis L12. It holds 186 reactions and 111 genes.

- ATP + Water => ADP + proton + hydrogenphosphate in the cytosol. Demand for ATP, Cytosolic, no gene assigned.
- Pimelate <=> in the extracellular space. Pimelate exchange, encoded by 1274524.3.peg.1501.
- => DNA replication in the cytosol. DNA replication, encoded by (g.31657.CDS.2500 or g.31657.CDS.2216) and g.31657.CDS.1536 and g.31657.CDS.1505 and (g.31657.CDS.3529 or g.31657.CDS.4403) and g.31657.CDS.4293 and g.31657.CDS.4474 and (g.31657.CDS.4171 or g.31657.CDS.451) and unknown gene and g.31657.CDS.941 and g.31657.CDS.2123 and (g.31657.CDS.4942 or g.31657.CDS.1701) and g.31657.CDS.528 and g.31657.CDS.272 and g.31657.CDS.2380 and g.31657.CDS.4315 and g.31657.CDS.950 and g.31657.CDS.1222 and g.31657.CDS.4730 and g.31657.CDS.4133 and g.31657.CDS.2401 and g.31657.CDS.2322 and g.31657.CDS.1110 and g.31657.CDS.4267.
- => Protein biosynthesis in the cytosol. Protein biosynthesis, encoded by g.31657.CDS.2188 and g.31657.CDS.2808 and g.31657.CDS.1866 and (g.31657.CDS.2589 or g.31657.CDS.178) and g.31657.CDS.4245 and g.31657.CDS.4102 and g.31657.CDS.1725 and g.31657.CDS.2093 and g.31657.CDS.4333 and g.31657.CDS.4815 and g.31657.CDS.32 and g.31657.CDS.4266 and g.31657.CDS.4433 and g.31657.CDS.4316 and g.31657.CDS.4291 and g.31657.CDS.1512 and (g.31657.CDS.236 or g.31657.CDS.134) and g.31657.CDS.2174 and g.31657.CDS.3982 and g.31657.CDS.4033 and g.31657.CDS.2694 and g.31657.CDS.4370 and g.31657.CDS.4688 and g.31657.CDS.4719 and g.31657.CDS.3247 and g.31657.CDS.3682 and g.31657.CDS.2792 and g.31657.CDS.4581 and g.31657.CDS.1865 and g.31657.CDS.2180 and g.31657.CDS.2629 and g.31657.CDS.4860 and g.31657.CDS.1175 and g.31657.CDS.4643 and g.31657.CDS.1290 and unknown gene and g.31657.CDS.4146 and unknown gene and g.31657.CDS.2506 and unknown gene and g.31657.CDS.3919 and g.31657.CDS.2703 and g.31657.CDS.4103 and (g.31657.CDS.1321 or g.31657.CDS.2470) and g.31657.CDS.2356 and g.31657.CDS.3936 and g.31657.CDS.4361 and g.31657.CDS.4113 and g.31657.CDS.1582 and unknown gene and g.31657.CDS.1969 and g.31657.CDS.4830 and g.31657.CDS.1137 and g.31657.CDS.4360 and g.31657.CDS.2594 and g.31657.CDS.2460 and unknown gene and g.31657.CDS.3976 and g.31657.CDS.2019 and unknown gene and g.31657.CDS.4396 and g.31657.CDS.4514 and g.31657.CDS.4373 and g.31657.CDS.261 and g.31657.CDS.4799 and g.31657.CDS.4747 and g.31657.CDS.2350 and g.31657.CDS.97 and g.31657.CDS.4412 and unknown gene and g.31657.CDS.4049 and g.31657.CDS.4800 and g.31657.CDS.4613 and g.31657.CDS.4129 and g.31657.CDS.4700 and g.31657.CDS.4006 and g.31657.CDS.2761.
- => RNA transcription in the cytosol. RNA transcription, encoded by g.31657.CDS.2017 and g.31657.CDS.4297 and g.31657.CDS.4025 and g.31657.CDS.2734 and g.31657.CDS.4792 and unknown gene and g.31657.CDS.4050 and g.31657.CDS.2211 and g.31657.CDS.333 and g.31657.CDS.4022 and g.31657.CDS.4585 and g.31657.CDS.1131 and unknown gene.
Boundary reactions, cytosol, leaves the system: 5-deoxyribose; 5-Methylthio-D-ribose; 5-Deoxyadenosine; L-homocysteine.
Boundary reactions, cytosol, both ways: 4,5-dihydroxy-2,3-pentanedione; Produced biomass; Peptidoglycan polymer (n-1 subunits).
Boundary reactions, extracellular space, both ways: 1,2-Diacyl-sn-glycerol (dioctadecanoyl, n-C18:0); meso-2,6-Diaminoheptanedioate; 2-Dehydro-3-deoxy-D-gluconate; (3,4-dihydroxyphenyl)acetate; 3-methyl-2-oxopentanoate; 4-Aminobenzoate; 4-hydroxybenzoate; L-cysteate(1-); acetate; acetaldehyde; N-acetyl-D-glucosamine; (R)-Acetoin; Adenosine; Adenosylcobalamin; 2-Oxoglutarate; D-alanine; L-alanine; L-alanyl-L-aspartate; L-alanyl-L-glutamine; L-alanyl-L-glutamate; L-alanylglycine; L-alanyl-L-histidine; L-alanyl-L-leucine; L-alanyl-L-threonine; Allantoin; L-arabinose; Arabinotriose; Arbutin; L-argininium(1+); Arsenobetaine; L-asparagine; arsenite; arsenate; L-aspartate(1-); Biotin; butyrate; butanesulfonate; calcium(2+); Cob(I)alamin; Cob(II)alamin; Cadmium; cellobiose; L-cysteinylglycine; Choline; Choline sulfate; Citrate; Chloride; carbon dioxide; Co2+; L-Carnitine; chromate; cytosine; crotonobetaine; Cu2+; L-cysteine; Cytidine; 2-deoxyadenosine; Deoxycytidine; Deoxyguanosine; Diacetyl; Deoxyinosine; 2-deoxy-D-ribose; Deoxyuridine; ethanesulfonate; ethanol; Fe2+; Fe3+; Ferrichrome; Formate; D-Fructose; D-Galactose; D-Galactarate; D-Galactonate; galactitol; D-Galacturonate; D-Glucosamine; gamma-butyrobetaine; glycolaldehyde; D-glucose; D-gluconate; D-glucarate(2-); D-glucuronate; L-glutamine; L-glutamate(1-); Glycine; Glycyl-L-asparagine; Glycyl-L-aspartate; glycine betaine; Glycerol; Glycerol 3-phosphate; Gly-Cys; Glycyl-L-glutamine; Glycyl-L-glutamate; Glycylleucine; Glycyl-L-methionine; Glycylphenylalanine; Glycylproline; Glycyl-L-tyrosine; Guanine; proton; Water; Hydrogen sulfide; hexanesulfonate; Hg2+; L-histidine; Hypoxanthine; L-isoleucine; myo-inositol; Inosine; Isethionic acid; potassium; (R)-lactate; (S)-lactate; Lactose; L-leucine; L-lysinium(1+); (S)-malate(2-); Maltose; Maltohexaose; maltotriose; D-Mannose; D-Methionine; L-methionine; L-methionyl-L-alanine; L-methionine-R-sulfoxide; L-Methionine Sulfoxide; magnesium; Mn2+; D-Mannitol; 3-(n-Morpholino)Propanesulfonic Acid; methanesulfonate; Sodium; Nicotinate; Ammonium; Nitrite; Nitrate; O2; Ornithine; Lead; L-phenylalanine; Protoheme; hydrogenphosphate; propionate; Diphosphate; L-proline; Pyridoxamine; Pyridoxal; Pyridoxine; D-ribose; Riboflavin.
Boundary reactions, extracellular space, both ways: Salicin; D-glucitol; D-serine; L-serine; sulfate; starch, structure 1 (1,6-{7[1,4-Glc], 4[1,4-Glc]}); starch, structure 2 (1,6-{2[1,4-Glc], [1,4-Glc]}); Succinate; Sucrose; sulfoacetate; Taurine; Thiamin; L-threonine; Thymidine; Trehalose; L-tryptophan; thiosulfate(2-); L-tyrosine; uracil; Uridine; L-valine; Xanthine; aldehydo-D-xylose; Zinc.

Genes: 1274524.3.peg.1501, g.31657.CDS.2500, g.31657.CDS.2216, g.31657.CDS.1536, g.31657.CDS.1505, g.31657.CDS.3529, g.31657.CDS.4403, g.31657.CDS.4293, g.31657.CDS.4474, g.31657.CDS.4171, g.31657.CDS.451, g.31657.CDS.941, g.31657.CDS.2123, g.31657.CDS.4942, g.31657.CDS.1701, g.31657.CDS.528, g.31657.CDS.272, g.31657.CDS.2380, g.31657.CDS.4315, g.31657.CDS.950, g.31657.CDS.1222, g.31657.CDS.4730, g.31657.CDS.4133, g.31657.CDS.2401, g.31657.CDS.2322, g.31657.CDS.1110, g.31657.CDS.4267, g.31657.CDS.2188, g.31657.CDS.2808, g.31657.CDS.1866, g.31657.CDS.2589, g.31657.CDS.178, g.31657.CDS.4245, g.31657.CDS.4102, g.31657.CDS.1725, g.31657.CDS.2093, g.31657.CDS.4333, g.31657.CDS.4815, g.31657.CDS.32, g.31657.CDS.4266, g.31657.CDS.4433, g.31657.CDS.4316, g.31657.CDS.4291, g.31657.CDS.1512, g.31657.CDS.236, g.31657.CDS.134, g.31657.CDS.2174, g.31657.CDS.3982, g.31657.CDS.4033, g.31657.CDS.2694, g.31657.CDS.4370, g.31657.CDS.4688, g.31657.CDS.4719, g.31657.CDS.3247, g.31657.CDS.3682, g.31657.CDS.2792, g.31657.CDS.4581, g.31657.CDS.1865, g.31657.CDS.2180, g.31657.CDS.2629, g.31657.CDS.4860, g.31657.CDS.1175, g.31657.CDS.4643, g.31657.CDS.1290, g.31657.CDS.4146, g.31657.CDS.2506, g.31657.CDS.3919, g.31657.CDS.2703, g.31657.CDS.4103, g.31657.CDS.1321, g.31657.CDS.2470, g.31657.CDS.2356, g.31657.CDS.3936, g.31657.CDS.4361, g.31657.CDS.4113, g.31657.CDS.1582, g.31657.CDS.1969, g.31657.CDS.4830, g.31657.CDS.1137, g.31657.CDS.4360, g.31657.CDS.2594, g.31657.CDS.2460, g.31657.CDS.3976, g.31657.CDS.2019, g.31657.CDS.4396, g.31657.CDS.4514, g.31657.CDS.4373, g.31657.CDS.261, g.31657.CDS.4799, g.31657.CDS.4747, g.31657.CDS.2350, g.31657.CDS.97, g.31657.CDS.4412, g.31657.CDS.4049, g.31657.CDS.4800, g.31657.CDS.4613, g.31657.CDS.4129, g.31657.CDS.4700, g.31657.CDS.4006, g.31657.CDS.2761, g.31657.CDS.2017, g.31657.CDS.4297, g.31657.CDS.4025, g.31657.CDS.2734, g.31657.CDS.4792, g.31657.CDS.4050, g.31657.CDS.2211, g.31657.CDS.333, g.31657.CDS.4022, g.31657.CDS.4585, g.31657.CDS.1131